One subsystem of KBase model GCF_000743945.1, a genome-scale metabolic model of Basilea psittacipulmonis DSM 24701: 9 reactions and 5 genes.
The model file names no subsystems; reactions are grouped by the subsystem or pathway that their identifiers have in BiGG, VMH, KEGG or MetaCyc, so a group may be only a fragment of its pathway.

1. L-2-Aminoadipate:2-oxoglutarate aminotransferase, EC 2.6.1.39
   2-Oxoglutarate + L-2-Aminoadipate <-> L-Glutamate + 2-Oxoadipate  (cytosol)
   Genes: IX83_RS07630
   KEGG R01939

2. rxn03012, EC 3.5.99.-
   L-2-Amino-6-oxopimelate -> H2O + H+ + tetrahydrodipicolinate  (cytosol)
   KEGG R04336

3. Succinyl-CoA:2,3,4,5-tetrahydropyridine-2,6-dicarboxylate N-succinyltransferase, EC 2.3.1.117
   CoA + N-Succinyl-L-2-amino-6-oxopimelate -> H2O + Succinyl-CoA + tetrahydrodipicolinate  (cytosol)
   Genes: IX83_RS06035
   KEGG R04365

4. N-Succinyl-LL-2,6-diaminoheptanedioate amidohydrolase, EC 3.5.1.18
   H2O + N-Succinyl-L-2,6-diaminopimelate <-> Succinate + LL-2,6-Diaminopimelate  (cytosol)
   Genes: IX83_RS06040
   KEGG R02734

5. LL-2,6-Diaminoheptanedioate 2-epimerase, EC 5.1.1.7
   LL-2,6-Diaminopimelate <-> meso-2,6-Diaminopimelate  (cytosol)
   Genes: IX83_RS04660
   KEGG R02735

6. meso-2,6-diaminoheptanedioate carboxy-lyase (L-lysine-forming), EC 4.1.1.20
   H+ + meso-2,6-Diaminopimelate -> CO2 + L-Lysine  (cytosol)
   Genes: IX83_RS01060
   KEGG R00451

7. UDP-N-acetylmuramoyl-L-alanyl-D-glutamate:(L)-meso-2,6-diaminoheptanedioate gamma-ligase (ADP-forming), EC 6.3.2.13
   ATP + meso-2,6-Diaminopimelate + UDP-N-acetylmuramoyl-L-alanyl-D-glutamate -> ADP + Phosphate + H+ + UDP-N-acetylmuramoyl-L-alanyl-D-gamma-glutamyl-meso-2-6-diaminopimelate  (cytosol)
   KEGG R02788

8. UDP-N-acetylmuramoyl-L-alanyl-D-glutamyl-meso-2,6-diaminoheptanedioate:D-alanyl-D-alanine ligase(ADP-forming), EC 6.3.2.10, 6.3.2.15
   ATP + Ala-Ala + UDP-N-acetylmuramoyl-L-alanyl-D-gamma-glutamyl-meso-2-6-diaminopimelate -> ADP + Phosphate + H+ + UDP-N-acetylmuramoyl-L-alanyl-D-glutamyl-6-carboxy-L-lysyl-D-alanyl- D-alanine  (cytosol)
   KEGG R04617

9. 2,3,4,5-Tetrahydrodipicolinate:NADP+ oxidoreductase, EC 1.3.1.26
   NADPH + H+ + Dihydrodipicolinate -> NADP + tetrahydrodipicolinate  (cytosol)
   KEGG R04199

Subsystem: Lysine biosynthesis